One subsystem of Shigella_2 (cgj-tang/MAMBO_MCMC_run), a genome-scale metabolic model of Shigella boydii CDC 3083-94: 3 reactions and 10 genes.
The model file names no subsystems; reactions are grouped by the subsystem or pathway that their identifiers have in BiGG, VMH, KEGG or MetaCyc, so a group may be only a fragment of its pathway.

1. glycerol NAD 2 oxidoreductase, EC 1.1.1.6
   NAD + Glycerol <=> NADH + H+ + Glycerone  (cytosol_0)
   Genes: ((fig|344609.11.peg.4840) or (fig|344609.11.peg.583)) or ((fig|344609.11.peg.583) or (fig|344609.11.peg.4840))

2. ATP:glycerol 3-phosphotransferase, EC 2.7.1.30
   ATP + Glycerol <=> ADP + H+ + Glycerol-3-phosphate  (cytosol_0)
   Genes: fig|344609.11.peg.4813

3. Glycerol:NAD+ oxidoreductase, EC 1.1.1.-, 1.1.1.1, 1.1.1.21
   NAD + Glycerol <=> NADH + H+ + D-Glyceraldehyde  (cytosol_0)
   Genes: (fig|344609.11.peg.1543) or (fig|344609.11.peg.4389) or (fig|344609.11.peg.1928) or (fig|344609.11.peg.5252) or (fig|344609.11.peg.4752) or (fig|344609.11.peg.1927) or (fig|344609.11.peg.1929)

Subsystem: Glycerolipid metabolism